Geraniol degradation in an organism or community that the file does not name
Subsystem of Mergem of new_model translated to metanetx (mergem v1.1.0) (natJimenez/eukaryo_methods), a genome-scale metabolic model of an organism or community that the file does not name. It holds 8 reactions and 20 genes.
The model file names no subsystems; reactions are grouped by the subsystem or pathway that their identifiers have in BiGG, VMH, KEGG or MetaCyc, so a group may be only a fragment of its pathway.

1. 3-Hydroxy-5-Methylhex-4-Enoyl-Coa Hydro-Lyase (MNXR111672)
   (2E)-5-Methylhexa-2,4-Dienoyl-Coa + H2O <=> 3-Hydroxy-5-Methylhex-4-Enoyl-Coa  (cytosol)
   Genes: cprv:CYPRO_0423 or ppb:PPUBIRD1_1790 or rce:RC1_1348 or tmo:TMO_3563

2. 3-Hydroxy-5-Methylhex-4-Enoyl-Coa:Nad+ Oxidoreductase (MNXR111673)
   3-Hydroxy-5-Methylhex-4-Enoyl-Coa + Nad <=> 5-Methyl-3-Oxo-4-Hexenoyl-Coa + Nadh + H+  (cytosol)
   Genes: cprv:CYPRO_0423

3. 3-Methylcrotonyl-Coa:Acetyl-Coa C-Acyltransferase (MNXR111674)
   Coa + 5-Methyl-3-Oxo-4-Hexenoyl-Coa <=> Acetyl-Coa + Dimethylacryloyl-Coa  (cytosol)
   Genes: req:REQ_42640 or hmo:HM1_0072 or mxa:MXAN_5135

4. 7-Methyl-3-Oxo-6-Octenoyl-Coa:Acetyl-Coa C-Acyltransferase (MNXR111670)
   Coa + 7-Methyl-3-Oxo-6-Octenoyl-Coa <=> 5-Methylhex-4-Enoyl-Coa + Acetyl-Coa  (cytosol)
   Genes: req:REQ_42640 or hmo:HM1_0072 or mxa:MXAN_5135

5. 3-Hydroxy-3-(4-Methylpent-3-En-1-Yl)Glutaryl-Coa Acetate-Lyase (7-Methyl-3-Oxooct-6-Enoyl-Coa-Forming) (MNXR111669)
   3-Hydroxy-3-(4-Methylpent-3-En-1-Yl)Glutaryl-Coa <=> 7-Methyl-3-Oxo-6-Octenoyl-Coa + Acetate  (cytosol)
   Genes: mgry:MSR1_18090 or dsu:Dsui_0984

6. R08087 (MNXR111666)
   (R)-(+)-Citronellal + H2O + Nad <=> Citronellate + Nadh + 2 H+  (cytosol)
   Genes: acra:BSY15_2081 or mfu:LILAB_09865 or euz:DVS28_a3160

7. Citronellyl-Coa Ligase (MNXR111667)
   Citronellate + Atp + Coa => Citronellyl-Coa + Ppi + Amp + H+  (cytosol)
   Genes: loki:Lokiarch_26070 or osg:BST96_14450 or ala:BFG52_13885 or loki:Lokiarch_42660 or mlq:ASQ50_05330 or pcq:PcP3B5_19950 or halc:EY643_13475 or acum:C9E88_005980

8. R08096 (MNXR111675)
   (S)-(-)-Citronellal + H2O + Nad <=> Nadh + 2 H+ + Citronellate  (cytosol)
   Genes: acra:BSY15_2081 or mfu:LILAB_09865 or euz:DVS28_a3160